2420313.3 (emmamglass/PATHGENN): genome-scale metabolic model of Enterococcus sp. FDAARGOS_553
File 2420313.3.sbml in the GitHub repository emmamglass/PATHGENN.

The model has 1128 reactions, 1212 metabolites and 1066 genes. Metabolites by compartment: cytosol 1164, extracellular 48.
The model file names no subsystems; reactions are grouped by the subsystem or pathway that their identifiers have in BiGG, VMH, KEGG or MetaCyc, so a group may be only a fragment of its pathway.

Subsystems (reactions, genes):
- Reactions with no subsystem: 109, 151
- Purine metabolism: 81, 112
- Pyrimidine metabolism: 63, 60
- Exchange and demand reactions: 49, 0
- Fatty acid biosynthesis: 42, 15
- Transport: 42, 0
- Glycolysis / Gluconeogenesis: 32, 83
- Cysteine and methionine metabolism: 26, 38
- Galactose metabolism: 25, 52
- Ubiquinone and other terpenoid-quinone biosynthesis: 22, 21
- Arginine and proline metabolism: 22, 37
- Pentose phosphate pathway: 21, 40
- Metabolism of xenobiotics by cytochrome P450: 21, 5
- Starch and sucrose metabolism: 19, 45
- Pentose and glucuronate interconversions: 17, 22
- Valine, leucine and isoleucine biosynthesis: 17, 14
- Glycine, serine and threonine metabolism: 17, 25
- Alanine, aspartate and glutamate metabolism: 16, 29
- Amino sugar and nucleotide sugar metabolism: 15, 24
- Porphyrin and chlorophyll metabolism: 15, 17
- Fructose and mannose metabolism: 14, 57
- Glycerophospholipid metabolism: 14, 17
- One carbon pool by folate: 14, 15
- Terpenoid backbone biosynthesis: 14, 14
- Phenylalanine, tyrosine and tryptophan biosynthesis: 14, 23
- Nicotinate and nicotinamide metabolism: 13, 18
- Chlorocyclohexane and chlorobenzene degradation: 13, 7
- Pyruvate metabolism: 13, 25
- Pantothenate and CoA biosynthesis: 12, 12
- Lysine biosynthesis: 12, 20
- Valine, leucine and isoleucine degradation: 12, 5
- Phenylalanine metabolism: 11, 19
- Riboflavin metabolism: 10, 19
- Selenocompound metabolism: 8, 23
- Glycerolipid metabolism: 8, 24
- Vitamin B6 metabolism: 8, 8
- Methane metabolism: 8, 10
- Limonene and pinene degradation: 8, 4
- Glyoxylate and dicarboxylate metabolism: 8, 17
- Drug metabolism - other enzymes: 8, 14
- Citrate cycle (TCA cycle): 8, 10
- Fatty acid elongation: 8, 2
- Folate biosynthesis: 8, 5
- Butanoate metabolism: 8, 4
- Propanoate metabolism: 7, 11
- Tryptophan metabolism: 7, 10
- Peptidoglycan biosynthesis: 7, 10
- Histidine metabolism: 6, 8
- Benzoate degradation: 6, 8
- Aminobenzoate degradation: 6, 10
- Chloroalkane and chloroalkene degradation: 6, 8
- Glucosinolate biosynthesis: 6, 1
- Nitrogen metabolism: 5, 17
- Inositol phosphate metabolism: 5, 8
- Taurine and hypotaurine metabolism: 4, 5
- Streptomycin biosynthesis: 4, 20
- Thiamine metabolism: 4, 6
- Glutathione metabolism: 4, 5
- Sphingolipid metabolism: 4, 14
- D-Alanine metabolism: 4, 10
- Primary bile acid biosynthesis: 4, 2
- Drug metabolism - cytochrome P450: 4, 4
- Toluene degradation: 4, 2
- Lipopolysaccharide biosynthesis: 4, 3
- Monoterpenoid biosynthesis: 4, 1
- Xylene degradation: 3, 3
- Sulfur metabolism: 3, 4
- D-Glutamine and D-glutamate metabolism: 3, 4
- Ascorbate and aldarate metabolism: 3, 13
- Nitrotoluene degradation: 3, 1
- Biotin metabolism: 3, 3
- Fluorobenzoate degradation: 3, 2
- Carbon fixation in photosynthetic organisms: 3, 5
- Styrene degradation: 2, 6
- Arachidonic acid metabolism: 2, 1
- Butirosin and neomycin biosynthesis: 2, 4
- Aminoacyl-tRNA biosynthesis: 2, 6
- Cyanoamino acid metabolism: 2, 3
- Phenylpropanoid biosynthesis: 2, 4
- Naphthalene degradation: 2, 4
- Fatty Acid Degradation: 2, 5
- Tyrosine metabolism: 2, 4
- molybdenum cofactor biosynthesis: 2, 4
- beta-Alanine metabolism: 2, 2
- Lipoic acid metabolism: 2, 3
- Caprolactam degradation: 2, 3
- D-Arginine and D-ornithine metabolism: 2, 1
- Lysine degradation: 2, 2
- capsaicin biosynthesis: 2, 0
- archaetidylserine and archaetidylethanolamine biosynthesis: 2, 0
- Biosynthesis of vancomycin group antibiotics: 1, 1
- citrate lyase activation: 1, 4
- cyanate degradation: 1, 3
- Steroid hormone biosynthesis: 1, 2
- superpathway of seleno-compound metabolism: 1, 5
- Retinol metabolism: 1, 4
- Penicillin and cephalosporin biosynthesis: 1, 3
- Biosynthesis of unsaturated fatty acids: 1, 4
- Glycosphingolipid biosynthesis - ganglio series: 1, 3
- Synthesis and degradation of ketone bodies: 1, 1
- glycerol degradation V: 1, 5
- Ether lipid metabolism: 1, 1
- nylon-6 oligomer degradation: 1, 1
- Carotenoid biosynthesis: 1, 1
- Steroid biosynthesis: 1, 1
- superpathway of (Kdo)2-lipid A biosynthesis: 1, 2
- lactose degradation II: 1, 6
- pyruvate fermentation to acetate and lactate I: 1, 4
- unsaturated, even numbered fatty acid beta-oxidation: 1, 1
- Phosphonate and phosphinate metabolism: 1, 1
- trehalose degradation I (low osmolarity): 1, 2
- Carbon fixation pathways in prokaryotes: 1, 1
- enterobacterial common antigen biosynthesis: 1, 1
- beta-alanine biosynthesis II: 1, 2
- Biosynthesis of ansamycins: 1, 2
- Isoflavonoid biosynthesis: 1, 1
- N-Glycan biosynthesis: 1, 1
- C5-Branched dibasic acid metabolism: 1, 1
- superpathway of cytosolic glycolysis (plants), pyruvate dehydrogenase and TCA cycle: 1, 1
- vancomycin resistance I: 1, 1
- superpathway of fatty acid biosynthesis initiation (E. coli): 1, 0
- rubber biosynthesis: 1, 0
- 4-aminophenol degradation: 1, 0
- nitrogen fixation I (ferredoxin): 1, 0
- iron reduction and absorption: 1, 0
- nitrate reduction I (denitrification): 1, 0
- poly(ribitol phosphate) wall teichoic acid biosynthesis I (B. subtilis): 1, 0
- Bisphenol degradation: 1, 0
- L-lysine biosynthesis I: 1, 0
- hydrogen production I: 1, 0

Biomass reaction Biomass Reaction: 0.4 Protein biosynthesis + 0.15 RNA transcription + 0.05 DNA replication + 0.05 Lipid + 0.2 Cell Wall polymer + 0.2 Cofactor Pool + 20 H2O + 20 ATP => Biomass + 20 ADP + 20 Phosphate